One subsystem of Path2Models BMID000000141319, a genome-scale metabolic model of Staphylococcus aureus (strain Newman): 24 reactions and 24 genes.
The model assigns no subsystems; reactions are grouped by the KEGG pathway of their KEGG reaction, so a group may be only a fragment of its pathway. Arrows are two-way because the pipeline did not curate directions.

- (6S)-5,6,7,8-tetrahydrofolate + N-formylmethionyl-tRNA(fMet) <-> 10-formyltetrahydrofolate(2-) + Met-tRNA(Met) in the intracellular. 10-Formyltetrahydrofolate:L-methionyl-tRNA N-formyltransferase (EC 2.1.2.9), encoded by NWMN_1126.
- H(+) + diphosphate(3-) + AMP + Met-tRNA(Met) <-> ATP + L-methionine zwitterion + tRNA(Met) in the intracellular. L-Methionine:tRNAMet ligase (AMP-forming) (EC 6.1.1.10), encoded by NWMN_0453.
- H(+) + ATP + L-cysteine zwitterion + tRNA(Cys) <-> diphosphate(3-) + AMP + L-cysteinyl-tRNA(Cys) in the intracellular. L-Cysteine:tRNA(Cys) ligase (AMP-forming) (EC 6.1.1.16), encoded by NWMN_0492.
- H(+) + diphosphate(3-) + AMP + L-isoleucyl-tRNA(Ile) <-> L-isoleucine zwitterion + ATP + tRNA(Ile) in the intracellular. L-Isoleucine:tRNA(Ile) ligase (AMP-forming) (EC 6.1.1.5), encoded by NWMN_1103.
- H(+) + diphosphate(3-) + AMP + Asn-tRNA(Asn) <-> L-asparagine zwitterion + ATP + tRNA(Asn) in the intracellular. L-Asparagine:tRNA(Asn) ligase (AMP-forming) (EC 6.1.1.22), encoded by NWMN_1365.
- H(+) + diphosphate(3-) + AMP + L-histidyl-tRNA(His) <-> L-histidine zwitterion + ATP + tRNA(His) in the intracellular. L-Histidine:tRNA(His) ligase (AMP-forming) (EC 6.1.1.21), encoded by NWMN_1533.
- H(+) + diphosphate(3-) + AMP + L-phenylalanyl-tRNA(Phe) <-> ATP + tRNA(Phe) + L-phenylalanine in the intracellular. L-Phenylalanine:tRNA(Ala) ligase (AMP-forming) (EC 6.1.1.20), encoded by NWMN_1049 or NWMN_1050.
- 2 H(+) + diphosphate(3-) + AMP + Arg-tRNA(Arg) <-> ATP + L-argininium(1+) + tRNA(Arg) in the intracellular. L-Arginine:tRNA(Arg) ligase (AMP-forming) (EC 6.1.1.19), encoded by NWMN_0579.
- H(+) + diphosphate(3-) + AMP + glycyl-tRNA(Gly) <-> glycine + ATP + tRNA(Gly) in the intracellular. glycine:tRNA(Gly) ligase (AMP-forming) (EC 6.1.1.14), encoded by NWMN_1468.
- ATP + L-aspartate(1-) + tRNA(Asp) <-> diphosphate(3-) + AMP + L-aspartyl-tRNA(Asn) in the intracellular. L-Aspartate:tRNA(Asp) ligase (AMP-forming) (EC 6.1.1.12, 6.1.1.23), encoded by NWMN_1532.
- H2O + ATP + L-glutamine zwitterion + L-aspartyl-tRNA(Asn) <-> 2 H(+) + ADP + L-glutamate + Asn-tRNA(Asn) + phosphate in the intracellular. Asp-tRNA(Asn):L-glutamine amido-ligase (ADP-forming) (EC 6.3.5.6), encoded by NWMN_1837 or NWMN_1838 or NWMN_1839.
- H2O + ATP + L-glutamine zwitterion + L-glutamyl-tRNA(Glu) <-> 2 H(+) + ADP + L-glutamate + Gln-tRNA(Gln) + phosphate in the intracellular. Glu-tRNA(Gln):L-glutamine amido-ligase(ADP-forming) (EC 6.3.5.7), encoded by NWMN_1837 or NWMN_1838 or NWMN_1839.
- H(+) + ATP + tRNA(Gln) + L-glutamate <-> diphosphate(3-) + AMP + L-glutamyl-tRNA(Glu) in the intracellular. L-Glutamate:tRNA(Gln) ligase (AMP-forming) (EC 6.1.1.24), encoded by NWMN_0490.
- ATP + L-glutamate + tRNA(Glu) <-> diphosphate(3-) + AMP + L-glutamyl-tRNA(Glu) in the intracellular. L-glutamate:tRNA(Glu) ligase (AMP-forming) (EC 6.1.1.17, 6.1.1.24), encoded by NWMN_0490.
- H(+) + diphosphate(3-) + AMP + L-seryl-tRNA(Ser) <-> ATP + L-serine + tRNA(Ser) in the intracellular. L-Serine:tRNA(Ser) ligase (AMP-forming) (EC 6.1.1.11), encoded by NWMN_0008.
- H(+) + ATP + L-serine + tRNA(Sec) <-> diphosphate(3-) + AMP + L-seryl-tRNA(Sec) in the intracellular. L-serine:tRNASec ligase (AMP-forming) (EC 6.1.1.11), encoded by NWMN_0008.
- H(+) + diphosphate(3-) + AMP + L-valyl-tRNA(Val) <-> L-valine zwitterion + ATP + tRNA(Val) in the intracellular. L-Valine:tRNAVal ligase (AMP-forming) (EC 6.1.1.9), encoded by NWMN_1558.
- H(+) + diphosphate(3-) + AMP + Ala-tRNA(Ala) <-> ATP + L-alanine zwitterion + tRNA(Ala) in the intracellular. L-Alanine:tRNA(Ala) ligase (AMP-forming) (EC 6.1.1.7), encoded by NWMN_1519.
- H(+) + ATP + L-lysinium(1+) + MNXM95609 <-> diphosphate(3-) + AMP + L-lysyl-tRNA(Lys) in the intracellular. L-Lysine:tRNALys ligase (AMP-forming) (EC 6.1.1.6), encoded by NWMN_0479.
- H(+) + diphosphate(3-) + AMP + Leu-tRNA(Leu) <-> L-leucine zwitterion + ATP + tRNA(Leu) in the intracellular. L-Leucine:tRNA(Leu) ligase (AMP-forming) (EC 6.1.1.4), encoded by NWMN_1651.
- H(+) + diphosphate(3-) + AMP + L-threonyl-tRNA(Thr) <-> L-threonine zwitterion + ATP + tRNA(Thr) in the intracellular. L-Threonine:tRNA(Thr) ligase (AMP-forming) (EC 6.1.1.3), encoded by NWMN_1576.
- H(+) + diphosphate(3-) + AMP + L-tryptophyl-tRNA(Trp) <-> ATP + tRNA(Trp) + L-tryptophan zwitterion in the intracellular. L-Tryptophan -tRNA(Trp) ligase (AMP-forming) (EC 6.1.1.2), encoded by NWMN_0866.
- H(+) + diphosphate(3-) + AMP + L-tyrosyl-tRNA(Tyr) <-> ATP + L-tyrosine zwitterion + tRNA(Tyr) in the intracellular. L-Tyrosine:tRNA(Tyr) ligase (AMP-forming) (EC 6.1.1.1), encoded by NWMN_1622.
- H(+) + diphosphate(3-) + AMP + L-prolyl-tRNA(Pro) <-> L-proline + ATP + tRNA(Pro) in the intracellular. L-proline:tRNA(Pro) ligase (AMP-forming) (EC 6.1.1.15), encoded by NWMN_1173.

Subsystem: Aminoacyl-tRNA biosynthesis